KBase model GCF_000007825.1: Butanoate metabolism
Organism: Bacillus cereus ATCC 14579
5 reactions and 11 genes.
The model file names no subsystems; reactions are grouped by the subsystem or pathway that their identifiers have in BiGG, VMH, KEGG or MetaCyc, so a group may be only a fragment of its pathway.

- NAD + BDOH ⇌ NADH + H+ + ACTN in the cytosol. (R,R)-Butane-2,3-diol:NAD+ oxidoreductase (EC 1.1.1.4), encoded by BC0668.
- Acetate + Butyryl-CoA ⇌ Acetyl-CoA + Butyrate in the cytosol. Butanoyl-CoA:acetate CoA-transferase (EC 2.8.3.8), encoded by BC2246 and BC2247.
- ATP + Butyrate ⇌ ADP + Butanoylphosphate in the cytosol. ATP:butanoate 1-phosphotransferase (EC 2.7.2.7), encoded by BC4161.
- NADH + H+ + Butanal ⇌ NAD + n-Butanol in the cytosol. rxn02527 (EC 1.1.1.-), encoded by BC3721.
- ATP + CoA + Acetoacetate → PPi + AMP + H+ + Acetoacetyl-CoA in the cytosol. Acetoacetate:CoA ligase (AMP-forming) (EC 6.2.1.16), encoded by BC4526 and BC2489 and BC1088 and BC3628 and BC0890 and BC3419.

Genes: BC0668, BC2246, BC2247, BC3721, BC4526, BC2489, BC1088, BC3628, BC0890, BC3419, BC4161